# Novobiocin biosynthesis - Actinobacillus suis H91-0380
KEGG pathway asi00401
Organism: Actinobacillus suis H91-0380 (Prokaryotes > Bacteria > other Gammaproteobacteria > Actinobacillus)
Genes are placed on KEGG's reference pathway by orthology. The organism may not use every step.
Class: Metabolism > Biosynthesis of other secondary metabolites

Reactions:
L-Tyrosine <=> 3-(4-Hydroxyphenyl)pyruvate. L-Tyrosine + 2-Oxoglutarate <=> 3-(4-Hydroxyphenyl)pyruvate + L-Glutamate (R00734, EC 2.6.1.1, 2.6.1.9). Catalysed by aspartate aminotransferase: ASU2_03740; histidinol-phosphate aminotransferase: ASU2_03560, ASU2_11210.
Prephenate => 3-(4-Hydroxyphenyl)pyruvate. Prephenate + NAD+ <=> 3-(4-Hydroxyphenyl)pyruvate + CO2 + NADH + H+ (R01728, EC 1.3.1.12). Catalysed by chorismate mutase / prephenate dehydrogenase: tyrA (ASU2_06060).
